Model Exported from COBRA Toolbox (hongzhonglu/yeast_GEM_multi_omics_analysis): Complex alcohol metabolism
Organism: Saccharomyces cerevisiae S288C
16 reactions and 13 genes.

reaction | equation | compartment | EC | gene rule | PMID
3-methyl-2-oxobutanoate decarboxylase | 3-methyl-2-oxobutanoate + H+ -> CO2 + isobutyraldehyde | cytoplasm | - | PDC6 or PDC1 or PDC5 | -
aldehyde dehydrogenase (isobutyl alcohol, NAD) | H+ + isobutyraldehyde + NADH -> isobutanol + NAD | cytoplasm | - | ADH5 or SFA1 or ADH1 | -
alcohol acetyltransferase (isobutyl alcohol) | acetyl-CoA + isobutanol -> CoA + isobutyl acetate | cytoplasm | - | ATF2 or ATF1 | -
isobutyl acetate-hydrolyzing esterase | H2O + isobutyl acetate -> acetate + H+ + isobutanol | cytoplasm | - | IAH1 | -
aldehyde dehydrogenase (isobutyl alcohol, NADP) | H+ + isobutyraldehyde + NADPH -> isobutanol + NADP(+) | cytoplasm | - | ADH7 or ADH6 | -
3-methyl-2-oxopentanoate decarboxylase | (S)-3-methyl-2-oxopentanoate + H+ -> 2-methylbutanal + CO2 | cytoplasm | - | THI3 or PDC6 or PDC1 or PDC5 | -
aldehyde dehydrogenase (2-methylbutanol, NAD) | 2-methylbutanal + H+ + NADH -> 2-methylbutanol + NAD | cytoplasm | - | ADH5 or SFA1 or ADH1 | -
alcohol acetyltransferase (2-methylbutanol) | 2-methylbutanol + acetyl-CoA -> 2-methylbutyl acetate + CoA | cytoplasm | - | ATF2 or ATF1 | -
aldehyde dehydrogenase (2-methylbutanol, NADP) | 2-methylbutanal + H+ + NADPH -> 2-methylbutanol + NADP(+) | cytoplasm | - | ADH7 or YPR1 or ADH6 | -
alcohol acetyltransferase (phenylethanol alcohol) | 2-phenylethanol + acetyl-CoA -> CoA + phenethyl acetate | cytoplasm | - | ATF2 or ATF1 | -
aldehyde dehydrogenase (isoamyl alcohol, NAD) | 3-methylbutanal + H+ + NADH -> isoamylol + NAD | cytoplasm | - | ADH5 or SFA1 or ADH1 | -
alcohol acetyltransferase (isoamyl alcohol) | acetyl-CoA + isoamylol -> CoA + isoamyl acetate | cytoplasm | - | ATF2 or ATF1 | -
isoamyl acetate-hydrolyzing esterase | H2O + isoamyl acetate -> acetate + H+ + isoamylol | cytoplasm | - | IAH1 | -
aldehyde dehydrogenase (isoamyl alcohol, NADP) | 3-methylbutanal + H+ + NADPH -> isoamylol + NADP(+) | cytoplasm | - | ADH7 or ADH6 | -
alcohol acetyltransferase (ethanol) | acetyl-CoA + ethanol -> CoA + ethyl acetate | cytoplasm | - | ATF2 or ATF1 | -
ethyl acetate-hydrolyzing esterase | ethyl acetate + H2O -> acetate + ethanol + H+ | cytoplasm | - | IAH1 | -

Genes: PDC6, PDC1, PDC5, THI3, ATF2, ATF1, ADH5, SFA1, ADH1, ADH7, YPR1, ADH6, IAH1